# Biosynthesis of secondary metabolites - Desulfuromonas versatilis (part 1 of 2)
KEGG pathway dve01110
Organism: Desulfuromonas versatilis (Prokaryotes > Bacteria > Thermodesulfobacteriota > Desulfuromonas)
Genes are placed on KEGG's reference pathway by orthology. The organism may not use every step.
Class: Pathway map

## Valine/isoleucine biosynthesis, pyruvate => valine / 2-oxobutanoate => isoleucine (module M00019, complete in this genome)
Step 1: Pyruvate <=> (S)-2-Acetolactate. (S)-2-Acetolactate + CO2 <=> 2 Pyruvate (R00226, EC 2.2.1.6). Catalysed by acetolactate synthase I/II/III large subunit: ilvB_1 (DESUT3_09490), DESUT3_14460, ilvB_2 (DESUT3_25250); acetolactate synthase I/III small subunit: ilvN (DESUT3_25240).
Step 2: (S)-2-Acetolactate <=> 3-Hydroxy-3-methyl-2-oxobutanoic acid (R05071, EC 1.1.1.86). Catalysed by ketol-acid reductoisomerase: ilvC (DESUT3_25230).
Step 3: 3-Hydroxy-3-methyl-2-oxobutanoic acid <=> (R)-2,3-Dihydroxy-3-methylbutanoate. (R)-2,3-Dihydroxy-3-methylbutanoate + NADP+ <=> 3-Hydroxy-3-methyl-2-oxobutanoic acid + NADPH + H+ (R04440, EC 1.1.1.86). Catalysed by ketol-acid reductoisomerase: ilvC.
Alternative to steps 2-3: (S)-2-Acetolactate => (R)-2,3-Dihydroxy-3-methylbutanoate. (R)-2,3-Dihydroxy-3-methylbutanoate + NADP+ <=> (S)-2-Acetolactate + NADPH + H+ (R04439, EC 1.1.1.86). Catalysed by ketol-acid reductoisomerase: ilvC.
Step 4: (R)-2,3-Dihydroxy-3-methylbutanoate <=> 3-Methyl-2-oxobutanoic acid. (R)-2,3-Dihydroxy-3-methylbutanoate <=> 3-Methyl-2-oxobutanoic acid + H2O (R04441, EC 4.2.1.9). Catalysed by dihydroxy-acid dehydratase: ilvD1 (DESUT3_25260).
Step 5: 3-Methyl-2-oxobutanoic acid <=> L-Valine. L-Valine + 2-Oxoglutarate <=> 3-Methyl-2-oxobutanoic acid + L-Glutamate (R01214, EC 2.6.1.42). Catalysed by branched-chain amino acid aminotransferase: ilvE_1 (DESUT3_06880), DESUT3_13720, ilvE_2 (DESUT3_33880).
Step 6: New starting compound: 2-Oxobutanoate <=> (S)-2-Aceto-2-hydroxybutanoate. Pyruvate + 2-Oxobutanoate <=> (S)-2-Aceto-2-hydroxybutanoate + CO2 (R08648, EC 2.2.1.6). Catalysed by acetolactate synthase I/II/III large subunit: ilvB_1, DESUT3_14460, ilvB_2; acetolactate synthase I/III small subunit: ilvN.
Step 7: (S)-2-Aceto-2-hydroxybutanoate <=> (R)-3-Hydroxy-3-methyl-2-oxopentanoate (R05069, EC 1.1.1.86). Catalysed by ketol-acid reductoisomerase: ilvC.
Step 8: (R)-3-Hydroxy-3-methyl-2-oxopentanoate <=> (R)-2,3-Dihydroxy-3-methylpentanoate. (R)-2,3-Dihydroxy-3-methylpentanoate + NADP+ <=> (R)-3-Hydroxy-3-methyl-2-oxopentanoate + NADPH + H+ (R05068, EC 1.1.1.86). Catalysed by ketol-acid reductoisomerase: ilvC.
Step 9: (R)-2,3-Dihydroxy-3-methylpentanoate <=> (S)-3-Methyl-2-oxopentanoic acid. (R)-2,3-Dihydroxy-3-methylpentanoate <=> (S)-3-Methyl-2-oxopentanoic acid + H2O (R05070, EC 4.2.1.9). Catalysed by dihydroxy-acid dehydratase: ilvD1.
Step 10: (S)-3-Methyl-2-oxopentanoic acid <=> L-Isoleucine. L-Isoleucine + 2-Oxoglutarate <=> (S)-3-Methyl-2-oxopentanoic acid + L-Glutamate (R02199, EC 2.6.1.42). Catalysed by branched-chain amino acid aminotransferase: ilvE_1, DESUT3_13720, ilvE_2.

## Lysine biosynthesis, DAP aminotransferase pathway, aspartate => lysine (module M00527, complete in this genome)
Step 1: L-Aspartate <=> 4-Phospho-L-aspartate. ATP + L-Aspartate <=> ADP + 4-Phospho-L-aspartate (R00480, EC 2.7.2.4). Catalysed by aspartate kinase: DESUT3_11710.
Step 2: 4-Phospho-L-aspartate <=> L-Aspartate 4-semialdehyde. L-Aspartate 4-semialdehyde + Orthophosphate + NADP+ <=> 4-Phospho-L-aspartate + NADPH + H+ (R02291, EC 1.2.1.11). Catalysed by aspartate-semialdehyde dehydrogenase: asd_1 (DESUT3_25160), asd_2 (DESUT3_33030).
Step 3: L-Aspartate 4-semialdehyde <=> (2S,4S)-4-Hydroxy-2,3,4,5-tetrahydrodipicolinate. L-Aspartate 4-semialdehyde + Pyruvate <=> (2S,4S)-4-Hydroxy-2,3,4,5-tetrahydrodipicolinate + H2O (R10147, EC 4.3.3.7). Catalysed by 4-hydroxy-tetrahydrodipicolinate synthase: dapA (DESUT3_32520), DESUT3_37440.
Step 4: (2S,4S)-4-Hydroxy-2,3,4,5-tetrahydrodipicolinate <=> 2,3,4,5-Tetrahydrodipicolinate. 2,3,4,5-Tetrahydrodipicolinate + NAD+ + H2O <=> (2S,4S)-4-Hydroxy-2,3,4,5-tetrahydrodipicolinate + NADH + H+ (R04198, EC 1.17.1.8). Catalysed by 4-hydroxy-tetrahydrodipicolinate reductase: dapB (DESUT3_32530). Alternatively: 2,3,4,5-Tetrahydrodipicolinate + NADP+ + H2O <=> (2S,4S)-4-Hydroxy-2,3,4,5-tetrahydrodipicolinate + NADPH + H+ (R04199, EC 1.17.1.8). Catalysed by 4-hydroxy-tetrahydrodipicolinate reductase: dapB.
Step 5: 2,3,4,5-Tetrahydrodipicolinate <=> LL-2,6-Diaminoheptanedioate. LL-2,6-Diaminoheptanedioate + 2-Oxoglutarate <=> 2,3,4,5-Tetrahydrodipicolinate + L-Glutamate + H2O (R07613, EC 2.6.1.83). Catalysed by LL-diaminopimelate aminotransferase: dapL (DESUT3_32540).
Step 6: LL-2,6-Diaminoheptanedioate <=> meso-2,6-Diaminoheptanedioate (R02735, EC 5.1.1.7). Catalysed by diaminopimelate epimerase: dapF (DESUT3_05770).
Step 7: meso-2,6-Diaminoheptanedioate <=> L-Lysine. meso-2,6-Diaminoheptanedioate <=> L-Lysine + CO2 (R00451, EC 4.1.1.20). Catalysed by diaminopimelate decarboxylase: lysA (DESUT3_33300).

## Shikimate pathway, phosphoenolpyruvate + erythrose-4P => chorismate (module M00022, complete in this genome)
Step 1: Phosphoenolpyruvate + D-Erythrose 4-phosphate <=> 2-Dehydro-3-deoxy-D-arabino-heptonate 7-phosphate. Phosphoenolpyruvate + D-Erythrose 4-phosphate + H2O <=> 2-Dehydro-3-deoxy-D-arabino-heptonate 7-phosphate + Orthophosphate (R01826, EC 2.5.1.54). Catalysed by 3-deoxy-7-phosphoheptulonate synthase: aroF (DESUT3_30000); 3-deoxy-7-phosphoheptulonate synthase: aroG-2 (DESUT3_01330), aroG-1 (DESUT3_31860).
Step 2: 2-Dehydro-3-deoxy-D-arabino-heptonate 7-phosphate <=> 3-Dehydroquinate. 2-Dehydro-3-deoxy-D-arabino-heptonate 7-phosphate <=> 3-Dehydroquinate + Orthophosphate (R03083, EC 4.2.3.4). Catalysed by 3-dehydroquinate synthase: aroB (DESUT3_17540).
Step 3: 3-Dehydroquinate <=> 3-Dehydroshikimate. 3-Dehydroquinate <=> 3-Dehydroshikimate + H2O (R03084, EC 4.2.1.10). Catalysed by 3-dehydroquinate dehydratase II: aroQ (DESUT3_17570).
Step 4: 3-Dehydroshikimate <=> Shikimate. Shikimate + NADP+ <=> 3-Dehydroshikimate + NADPH + H+ (R02413, EC 1.1.1.25). Catalysed by shikimate dehydrogenase: aroE (DESUT3_17270).
Step 5: Shikimate <=> Shikimate 3-phosphate. ATP + Shikimate <=> ADP + Shikimate 3-phosphate (R02412, EC 2.7.1.71). Catalysed by shikimate kinase: aroK (DESUT3_17530), DESUT3_31800.
Step 6: Shikimate 3-phosphate <=> 5-O-(1-Carboxyvinyl)-3-phosphoshikimate. Phosphoenolpyruvate + Shikimate 3-phosphate <=> Orthophosphate + 5-O-(1-Carboxyvinyl)-3-phosphoshikimate (R03460, EC 2.5.1.19). Catalysed by 3-phosphoshikimate 1-carboxyvinyltransferase: aroA (DESUT3_24920).
Step 7: 5-O-(1-Carboxyvinyl)-3-phosphoshikimate <=> Chorismate. 5-O-(1-Carboxyvinyl)-3-phosphoshikimate <=> Chorismate + Orthophosphate (R01714, EC 4.2.3.5). Catalysed by chorismate synthase: aroC (DESUT3_14280).

## Tryptophan biosynthesis, chorismate => tryptophan (module M00023, complete in this genome)
Step 1: Chorismate <=> Anthranilate. Chorismate + Ammonia <=> Anthranilate + Pyruvate + H2O (R00985, EC 4.1.3.27). Catalysed by anthranilate synthase component I: trpE_1 (DESUT3_11390); anthranilate synthase component II: trpG (DESUT3_11400). Alternatively: Chorismate + L-Glutamine <=> Anthranilate + Pyruvate + L-Glutamate (R00986, EC 4.1.3.27). Catalysed by anthranilate synthase component I: trpE_1; anthranilate synthase component II: trpG.
Step 2: Anthranilate <=> N-(5-Phospho-D-ribosyl)anthranilate. N-(5-Phospho-D-ribosyl)anthranilate + Diphosphate <=> Anthranilate + 5-Phospho-alpha-D-ribose 1-diphosphate (R01073, EC 2.4.2.18). Catalysed by anthranilate phosphoribosyltransferase: trpD (DESUT3_11410).
Step 3: N-(5-Phospho-D-ribosyl)anthranilate <=> 1-(2-Carboxyphenylamino)-1-deoxy-D-ribulose 5-phosphate (R03509, EC 5.3.1.24). Catalysed by phosphoribosylanthranilate isomerase: trpF (DESUT3_11440).
Step 4: 1-(2-Carboxyphenylamino)-1-deoxy-D-ribulose 5-phosphate <=> Indoleglycerol phosphate. 1-(2-Carboxyphenylamino)-1-deoxy-D-ribulose 5-phosphate <=> Indoleglycerol phosphate + CO2 + H2O (R03508, EC 4.1.1.48). Catalysed by indole-3-glycerol phosphate synthase: trpC (DESUT3_11420).
Step 5: Indoleglycerol phosphate <=> L-Tryptophan. L-Serine + Indoleglycerol phosphate <=> L-Tryptophan + D-Glyceraldehyde 3-phosphate + H2O (R02722, EC 4.2.1.20). Catalysed by tryptophan synthase alpha chain: trpA (DESUT3_11490); tryptophan synthase beta chain: trpB_2 (DESUT3_11450); tryptophan synthase beta chain: trpB_1 (DESUT3_11430).

## Pantothenate biosynthesis, valine/L-aspartate => pantothenate (module M00119, complete in this genome)
Step 1: L-Valine <=> 3-Methyl-2-oxobutanoic acid. Reaction R01214 (ilvE_1, DESUT3_13720, ilvE_2), as in step 5 of module M00019.
Step 2: 3-Methyl-2-oxobutanoic acid <=> 2-Dehydropantoate. 5,10-Methylenetetrahydrofolate + 3-Methyl-2-oxobutanoic acid + H2O <=> Tetrahydrofolate + 2-Dehydropantoate (R01226, EC 2.1.2.11). Catalysed by 3-methyl-2-oxobutanoate hydroxymethyltransferase: panB (DESUT3_23960).
Step 3: 2-Dehydropantoate <=> (R)-Pantoate. (R)-Pantoate + NADP+ <=> 2-Dehydropantoate + NADPH + H+ (R02472, EC 1.1.1.169). Catalysed by 2-dehydropantoate 2-reductase: panE (DESUT3_40410).
Step 4: New starting compound: L-Aspartate <=> beta-Alanine. L-Aspartate <=> beta-Alanine + CO2 (R00489, EC 4.1.1.11, 4.1.1.15). Catalysed by aspartate 1-decarboxylase: panD (DESUT3_23940); glutamate decarboxylase: DESUT3_12960.
Step 5: (R)-Pantoate + beta-Alanine <=> Pantothenate. ATP + (R)-Pantoate + beta-Alanine <=> AMP + Diphosphate + Pantothenate (R02473, EC 6.3.2.1). Catalysed by pantoate--beta-alanine ligase: panC (DESUT3_23950).

## Leucine biosynthesis, 2-oxoisovalerate => 2-oxoisocaproate (module M00432, complete in this genome)
Step 1: 3-Methyl-2-oxobutanoic acid + Acetyl-CoA <=> alpha-Isopropylmalate. alpha-Isopropylmalate + CoA <=> Acetyl-CoA + 3-Methyl-2-oxobutanoic acid + H2O (R01213, EC 2.3.3.13). Catalysed by 2-isopropylmalate synthase: cimA (DESUT3_11720), leuA (DESUT3_25210).
Step 2: alpha-Isopropylmalate <=> (2R,3S)-3-Isopropylmalate. alpha-Isopropylmalate <=> 2-Isopropylmaleate + H2O (R03968, EC 4.2.1.33). Catalysed by 3-isopropylmalate/(R)-2-methylmalate dehydratase large subunit: leuC (DESUT3_25200); 3-isopropylmalate/(R)-2-methylmalate dehydratase small subunit: leuD (DESUT3_25190). Then: (2R,3S)-3-Isopropylmalate <=> 2-Isopropylmaleate + H2O (R04001, EC 4.2.1.33). Catalysed by 3-isopropylmalate/(R)-2-methylmalate dehydratase large subunit: leuC; 3-isopropylmalate/(R)-2-methylmalate dehydratase small subunit: leuD.
Step 3: (2R,3S)-3-Isopropylmalate => 4-Methyl-2-oxopentanoate. (2R,3S)-3-Isopropylmalate + NAD+ <=> (2S)-2-Isopropyl-3-oxosuccinate + NADH + H+ (R04426, EC 1.1.1.85). Catalysed by 3-isopropylmalate dehydrogenase: leuB (DESUT3_25170). Then: 4-Methyl-2-oxopentanoate + CO2 <=> (2S)-2-Isopropyl-3-oxosuccinate (R01652). Non-enzymatic.

## dTDP-L-Rha biosynthesis, Glc-1P => dTDP-L-Rha (module M00793, complete in this genome)
Step 1: D-Glucose 1-phosphate <=> dTDP-glucose. dTTP + D-Glucose 1-phosphate <=> Diphosphate + dTDP-glucose (R02328, EC 2.7.7.24). Catalysed by glucose-1-phosphate thymidylyltransferase: rmlA (DESUT3_24640), DESUT3_39180.
Step 2: dTDP-glucose <=> dTDP-4-oxo-6-deoxy-D-glucose. dTDP-glucose <=> dTDP-4-oxo-6-deoxy-D-glucose + H2O (R06513, EC 4.2.1.46). Catalysed by dTDP-glucose 4,6-dehydratase: rmlB (DESUT3_24660).
Step 3: dTDP-4-oxo-6-deoxy-D-glucose <=> dTDP-4-dehydro-beta-L-rhamnose (R06514, EC 5.1.3.13). Catalysed by dTDP-4-dehydrorhamnose 3,5-epimerase: rmlC (DESUT3_24630).
Step 4: dTDP-4-dehydro-beta-L-rhamnose <=> dTDP-L-rhamnose. dTDP-L-rhamnose + NADP+ <=> dTDP-4-dehydro-beta-L-rhamnose + NADPH + H+ (R02777, EC 1.1.1.133). Catalysed by dTDP-4-dehydrorhamnose reductase: rfbD (DESUT3_24650).

## Cysteine biosynthesis, serine => cysteine (module M00021, complete in this genome)
Step 1: L-Serine <=> O-Acetyl-L-serine. L-Serine + Acetyl-CoA <=> O-Acetyl-L-serine + CoA (R00586, EC 2.3.1.30). Catalysed by serine O-acetyltransferase: DESUT3_23470, cysE-1 (DESUT3_24320).
Step 2: O-Acetyl-L-serine + Hydrogen sulfide <=> L-Cysteine. O-Acetyl-L-serine + Hydrogen sulfide <=> L-Cysteine + Acetate (R00897, EC 2.5.1.47). Catalysed by cysteine synthase: cysK_1 (DESUT3_33980), cysK_2 (DESUT3_35850).

## Histidine biosynthesis, PRPP => histidine (module M00026, partly present)
Step 1: 5-Phospho-alpha-D-ribose 1-diphosphate <=> 1-(5-Phospho-D-ribosyl)-ATP. 1-(5-Phospho-D-ribosyl)-ATP + Diphosphate <=> ATP + 5-Phospho-alpha-D-ribose 1-diphosphate (R01071, EC 2.4.2.17). Catalysed by ATP phosphoribosyltransferase: hisG2 (DESUT3_35730); ATP phosphoribosyltransferase regulatory subunit: hisZ (DESUT3_04600).
Step 2: 1-(5-Phospho-D-ribosyl)-ATP <=> Phosphoribosyl-AMP. 1-(5-Phospho-D-ribosyl)-ATP + H2O <=> Phosphoribosyl-AMP + Diphosphate (R04035, EC 3.6.1.31). Catalysed by phosphoribosyl-AMP cyclohydrolase / phosphoribosyl-ATP pyrophosphohydrolase: hisI (DESUT3_35670).
Step 3: Phosphoribosyl-AMP <=> 5-(5-Phospho-D-ribosylaminoformimino)-1-(5-phosphoribosyl)-imidazole-4-carboxamide. Phosphoribosyl-AMP + H2O <=> 5-(5-Phospho-D-ribosylaminoformimino)-1-(5-phosphoribosyl)-imidazole-4-carboxamide (R04037, EC 3.5.4.19). Catalysed by phosphoribosyl-AMP cyclohydrolase / phosphoribosyl-ATP pyrophosphohydrolase: hisI.
Step 4: 5-(5-Phospho-D-ribosylaminoformimino)-1-(5-phosphoribosyl)-imidazole-4-carboxamide <=> N-(5'-Phospho-D-1'-ribulosylformimino)-5-amino-1-(5''-phospho-D-ribosyl)-4-imidazolecarboxamide (R04640, EC 5.3.1.16). Catalysed by phosphoribosylformimino-5-aminoimidazole carboxamide ribotide isomerase: hisA (DESUT3_35690).
Step 5: N-(5'-Phospho-D-1'-ribulosylformimino)-5-amino-1-(5''-phospho-D-ribosyl)-4-imidazolecarboxamide <=> D-erythro-1-(Imidazol-4-yl)glycerol 3-phosphate. N-(5'-Phospho-D-1'-ribulosylformimino)-5-amino-1-(5''-phospho-D-ribosyl)-4-imidazolecarboxamide + L-Glutamine <=> D-erythro-1-(Imidazol-4-yl)glycerol 3-phosphate + 1-(5'-Phosphoribosyl)-5-amino-4-imidazolecarboxamide + L-Glutamate (R04558, EC 4.3.2.10). Catalysed by imidazole glycerol-phosphate synthase subunit HisF: hisF (DESUT3_35680); imidazole glycerol-phosphate synthase subunit HisH: hisH (DESUT3_35700).
Step 6: D-erythro-1-(Imidazol-4-yl)glycerol 3-phosphate <=> 3-(Imidazol-4-yl)-2-oxopropyl phosphate. D-erythro-1-(Imidazol-4-yl)glycerol 3-phosphate <=> 3-(Imidazol-4-yl)-2-oxopropyl phosphate + H2O (R03457, EC 4.2.1.19). Catalysed by imidazoleglycerol-phosphate dehydratase: hisB (DESUT3_35710).
Step 7: 3-(Imidazol-4-yl)-2-oxopropyl phosphate <=> L-Histidinol phosphate. L-Histidinol phosphate + 2-Oxoglutarate <=> 3-(Imidazol-4-yl)-2-oxopropyl phosphate + L-Glutamate (R03243, EC 2.6.1.9). Catalysed by histidinol-phosphate aminotransferase: hisC (DESUT3_01720).
Step 8: L-Histidinol phosphate <=> L-Histidinol. Reaction R03013. No gene is listed for this step.
Step 9: L-Histidinol <=> L-Histidinal. L-Histidinol + NAD+ <=> L-Histidinal + NADH + H+ (R03012, EC 1.1.1.23). Catalysed by histidinol dehydrogenase: hisD (DESUT3_35720).
Step 10: L-Histidinal <=> L-Histidine. L-Histidinal + H2O + NAD+ <=> L-Histidine + NADH + H+ (R01163, EC 1.1.1.23). Catalysed by histidinol dehydrogenase: hisD.

## Heme biosynthesis, plants and bacteria, glutamate => heme (module M00121, partly present)
Step 1: L-Glutamate <=> L-Glutamyl-tRNA(Glu). tRNA(Glu) + L-Glutamate + ATP <=> L-Glutamyl-tRNA(Glu) + Diphosphate + AMP (R05578, EC 6.1.1.17). Catalysed by glutamyl-tRNA synthetase: gltX (DESUT3_19780).
Step 2: L-Glutamyl-tRNA(Glu) <=> (S)-4-Amino-5-oxopentanoate. L-Glutamyl-tRNA(Glu) + NADPH + H+ <=> (S)-4-Amino-5-oxopentanoate + tRNA(Glu) + NADP+ (R04109, EC 1.2.1.70). Catalysed by glutamyl-tRNA reductase: hemA (DESUT3_05670).
Step 3: (S)-4-Amino-5-oxopentanoate <=> 5-Aminolevulinate. 5-Aminolevulinate <=> (S)-4-Amino-5-oxopentanoate (R02272, EC 5.4.3.8). Catalysed by glutamate-1-semialdehyde 2,1-aminomutase: hemL (DESUT3_39960).
Step 4: 5-Aminolevulinate <=> Porphobilinogen. 2 5-Aminolevulinate <=> Porphobilinogen + 2 H2O (R00036, EC 4.2.1.24). Catalysed by porphobilinogen synthase: hemB (DESUT3_05640).
Step 5: Porphobilinogen <=> Hydroxymethylbilane. 4 Porphobilinogen + H2O <=> Hydroxymethylbilane + 4 Ammonia (R00084, EC 2.5.1.61). Catalysed by hydroxymethylbilane synthase: hemC (DESUT3_05660).
Step 6: Hydroxymethylbilane <=> Uroporphyrinogen III. Hydroxymethylbilane <=> Uroporphyrinogen III + H2O (R03165, EC 4.2.1.75). Catalysed by uroporphyrinogen III methyltransferase / synthase: hemD (DESUT3_05650), DESUT3_19590.
Step 7: Uroporphyrinogen III <=> Coproporphyrinogen III. Uroporphyrinogen III <=> Coproporphyrinogen III + 4 CO2 (R03197, EC 4.1.1.37). Catalysed by uroporphyrinogen decarboxylase: hemE (DESUT3_31710).
Step 8: Coproporphyrinogen III <=> Protoporphyrinogen IX. Reaction R03220 or R06895. No gene is listed for this step.
Step 9: Protoporphyrinogen IX <=> Protoporphyrin. Protoporphyrinogen IX + 3 Oxygen <=> Protoporphyrin + 3 Hydrogen peroxide (R03222, EC 1.3.3.4). Catalysed by protoporphyrinogen/coproporphyrinogen III oxidase: hemY (DESUT3_31610).
Step 10: Protoporphyrin <=> Heme. Protoporphyrin + Fe2+ <=> Heme + 2 H+ (R00310, EC 4.98.1.1). Catalysed by protoporphyrin/coproporphyrin ferrochelatase: hemH (DESUT3_31700).

## Riboflavin biosynthesis, plants and bacteria, GTP => riboflavin/FMN/FAD (module M00125, partly present)
Step 1: GTP <=> 2,5-Diamino-6-(5-phospho-D-ribosylamino)pyrimidin-4(3H)-one. GTP + 4 H2O <=> Formate + 2,5-Diamino-6-(5-phospho-D-ribosylamino)pyrimidin-4(3H)-one + 2 Orthophosphate (R00425, EC 3.5.4.25). Catalysed by 3,4-dihydroxy 2-butanone 4-phosphate synthase / GTP cyclohydrolase II: ribA (DESUT3_18350).
Step 2: 2,5-Diamino-6-(5-phospho-D-ribosylamino)pyrimidin-4(3H)-one <=> 5-Amino-6-(5'-phosphoribosylamino)uracil. 2,5-Diamino-6-(5-phospho-D-ribosylamino)pyrimidin-4(3H)-one + H2O <=> 5-Amino-6-(5'-phosphoribosylamino)uracil + Ammonia (R03459, EC 3.5.4.26). Catalysed by diaminohydroxyphosphoribosylaminopyrimidine deaminase / 5-amino-6-(5-phosphoribosylamino)uracil reductase: ribD (DESUT3_18330).
Step 3: 5-Amino-6-(5'-phosphoribosylamino)uracil <=> 5-Amino-6-(5'-phospho-D-ribitylamino)uracil. 5-Amino-6-(5'-phospho-D-ribitylamino)uracil + NADP+ <=> 5-Amino-6-(5'-phosphoribosylamino)uracil + NADPH + H+ (R03458, EC 1.1.1.193). Catalysed by diaminohydroxyphosphoribosylaminopyrimidine deaminase / 5-amino-6-(5-phosphoribosylamino)uracil reductase: ribD.
Step 4: 5-Amino-6-(5'-phospho-D-ribitylamino)uracil <=> 5-Amino-6-(1-D-ribitylamino)uracil. Reaction R07280. No gene is listed for this step.
Step 5: New starting compound: D-Ribulose 5-phosphate <=> L-3,4-Dihydroxybutan-2-one 4-phosphate. D-Ribulose 5-phosphate <=> L-3,4-Dihydroxybutan-2-one 4-phosphate + Formate (R07281, EC 4.1.99.12). Catalysed by 3,4-dihydroxy 2-butanone 4-phosphate synthase / GTP cyclohydrolase II: ribA.
Step 6: 5-Amino-6-(1-D-ribitylamino)uracil + L-3,4-Dihydroxybutan-2-one 4-phosphate <=> 6,7-Dimethyl-8-(D-ribityl)lumazine. 5-Amino-6-(1-D-ribitylamino)uracil + L-3,4-Dihydroxybutan-2-one 4-phosphate <=> 6,7-Dimethyl-8-(D-ribityl)lumazine + 2 H2O + Orthophosphate (R04457, EC 2.5.1.78). Catalysed by 6,7-dimethyl-8-ribityllumazine synthase: ribH (DESUT3_18360).
Step 7: 6,7-Dimethyl-8-(D-ribityl)lumazine <=> Riboflavin. 2 6,7-Dimethyl-8-(D-ribityl)lumazine <=> Riboflavin + 5-Amino-6-(1-D-ribitylamino)uracil (R00066, EC 2.5.1.9). Catalysed by riboflavin synthase: ribE (DESUT3_18340).
Step 8: Riboflavin <=> FMN. ATP + Riboflavin <=> ADP + FMN (R00549, EC 2.7.1.26). Catalysed by riboflavin kinase / FMN adenylyltransferase: ribF (DESUT3_17260).
Step 9: FMN <=> FAD. ATP + FMN <=> Diphosphate + FAD (R00161, EC 2.7.7.2). Catalysed by riboflavin kinase / FMN adenylyltransferase: ribF.

## C5 isoprenoid biosynthesis, non-mevalonate pathway (module M00096, partly present)
Step 1: D-Glyceraldehyde 3-phosphate + Pyruvate <=> 1-Deoxy-D-xylulose 5-phosphate. Pyruvate + D-Glyceraldehyde 3-phosphate <=> 1-Deoxy-D-xylulose 5-phosphate + CO2 (R05636, EC 2.2.1.7). Catalysed by 1-deoxy-D-xylulose-5-phosphate synthase: dxs1 (DESUT3_28200).
Step 2: 1-Deoxy-D-xylulose 5-phosphate <=> 2-C-Methyl-D-erythritol 4-phosphate. 2-C-Methyl-D-erythritol 4-phosphate + NADP+ <=> 1-Deoxy-D-xylulose 5-phosphate + NADPH + H+ (R05688, EC 1.1.1.267). Catalysed by 1-deoxy-D-xylulose-5-phosphate reductoisomerase: dxr (DESUT3_25300).
Step 3: 2-C-Methyl-D-erythritol 4-phosphate <=> 4-(Cytidine 5'-diphospho)-2-C-methyl-D-erythritol. 2-C-Methyl-D-erythritol 4-phosphate + CTP <=> 4-(Cytidine 5'-diphospho)-2-C-methyl-D-erythritol + Diphosphate (R05633, EC 2.7.7.60). Catalysed by 2-C-methyl-D-erythritol 4-phosphate cytidylyltransferase: ispD (DESUT3_40380).
Step 4: 4-(Cytidine 5'-diphospho)-2-C-methyl-D-erythritol <=> 2-Phospho-4-(cytidine 5'-diphospho)-2-C-methyl-D-erythritol. 4-(Cytidine 5'-diphospho)-2-C-methyl-D-erythritol + ATP <=> 2-Phospho-4-(cytidine 5'-diphospho)-2-C-methyl-D-erythritol + ADP (R05634, EC 2.7.1.148). Catalysed by 4-diphosphocytidyl-2-C-methyl-D-erythritol kinase: ispE (DESUT3_29930).
Step 5: 2-Phospho-4-(cytidine 5'-diphospho)-2-C-methyl-D-erythritol <=> 2-C-Methyl-D-erythritol 2,4-cyclodiphosphate. 2-Phospho-4-(cytidine 5'-diphospho)-2-C-methyl-D-erythritol <=> 2-C-Methyl-D-erythritol 2,4-cyclodiphosphate + CMP (R05637, EC 4.6.1.12). Catalysed by 2-C-methyl-D-erythritol 2,4-cyclodiphosphate synthase: ispF (DESUT3_40370).
Step 6: 2-C-Methyl-D-erythritol 2,4-cyclodiphosphate <=> 1-Hydroxy-2-methyl-2-butenyl 4-diphosphate. 2-C-Methyl-D-erythritol 2,4-cyclodiphosphate + 2 Reduced ferredoxin <=> 1-Hydroxy-2-methyl-2-butenyl 4-diphosphate + H2O + 2 Oxidized ferredoxin (R08689, EC 1.17.7.1). Catalysed by (E)-4-hydroxy-3-methylbut-2-enyl-diphosphate synthase: ispG (DESUT3_10850). Alternatively: 1-Hydroxy-2-methyl-2-butenyl 4-diphosphate + H2O + Oxidized flavodoxin <=> 2-C-Methyl-D-erythritol 2,4-cyclodiphosphate + Reduced flavodoxin (R10859, EC 1.17.7.3). Catalysed by (E)-4-hydroxy-3-methylbut-2-enyl-diphosphate synthase: ispG.
Step 7: 1-Hydroxy-2-methyl-2-butenyl 4-diphosphate <=> Isopentenyl diphosphate. 1-Hydroxy-2-methyl-2-butenyl 4-diphosphate + 2 Reduced ferredoxin + 2 H+ <=> Isopentenyl diphosphate + 2 Oxidized ferredoxin + H2O (R05884, EC 1.17.7.4). Catalysed by 4-hydroxy-3-methylbut-2-en-1-yl diphosphate reductase: ispH (DESUT3_24900).
Step 8: Isopentenyl diphosphate <=> Dimethylallyl diphosphate. Reaction R01123. No gene is listed for this step.

## Siroheme biosynthesis, glutamyl-tRNA => siroheme (module M00846, partly present)
Step 1: L-Glutamyl-tRNA(Glu) <=> (S)-4-Amino-5-oxopentanoate. Reaction R04109 (hemA), as in step 2 of module M00121.
Step 2: (S)-4-Amino-5-oxopentanoate <=> 5-Aminolevulinate. Reaction R02272 (hemL), as in step 3 of module M00121.
Step 3: 5-Aminolevulinate <=> Porphobilinogen. Reaction R00036 (hemB), as in step 4 of module M00121.
Step 4: Porphobilinogen <=> Hydroxymethylbilane. Reaction R00084 (hemC), as in step 5 of module M00121.
Step 5: Hydroxymethylbilane <=> Uroporphyrinogen III. Reaction R03165 (hemD, DESUT3_19590), as in step 6 of module M00121.
Step 6: Uroporphyrinogen III <=> Precorrin 2. 2 S-Adenosyl-L-methionine + Uroporphyrinogen III <=> 2 S-Adenosyl-L-homocysteine + Precorrin 2 (R03194, EC 2.1.1.107). Catalysed by uroporphyrinogen III methyltransferase / synthase: hemD, DESUT3_19590.
Step 7: Precorrin 2 <=> Sirohydrochlorin. Precorrin 2 + NAD+ <=> Sirohydrochlorin + NADH + H+ (R03947, EC 1.3.1.76). Catalysed by precorrin-2 dehydrogenase: cysG (DESUT3_05690).
Step 8: Sirohydrochlorin <=> Siroheme. Reaction R02864. No gene is listed for this step.

## Threonine biosynthesis, aspartate => homoserine => threonine (module M00018, partly present)
Step 1: L-Aspartate <=> 4-Phospho-L-aspartate. Reaction R00480 (DESUT3_11710), as in step 1 of module M00527.
Step 2: 4-Phospho-L-aspartate <=> L-Aspartate 4-semialdehyde. Reaction R02291 (asd_1, asd_2), as in step 2 of module M00527.
Step 3: L-Aspartate 4-semialdehyde <=> L-Homoserine. L-Homoserine + NAD+ <=> L-Aspartate 4-semialdehyde + NADH + H+ (R01773, EC 1.1.1.3). Catalysed by homoserine dehydrogenase: hom (DESUT3_18390). Alternatively: L-Homoserine + NADP+ <=> L-Aspartate 4-semialdehyde + NADPH + H+ (R01775, EC 1.1.1.3). Catalysed by homoserine dehydrogenase: hom.
Step 4: L-Homoserine <=> O-Phospho-L-homoserine. Reaction R01771. No gene is listed for this step.
Step 5: O-Phospho-L-homoserine <=> L-Threonine. O-Phospho-L-homoserine + H2O <=> L-Threonine + Orthophosphate (R01466, EC 4.2.3.1). Catalysed by threonine synthase: thrC (DESUT3_18660).

## Ornithine-ammonia cycle (module M00978, partly present)
Step 1: Ammonia <=> L-Glutamine. ATP + L-Glutamate + Ammonia <=> ADP + Orthophosphate + L-Glutamine (R00253, EC 6.3.1.2). Catalysed by glutamine synthetase: glnA (DESUT3_18650).
Step 2: L-Glutamine <=> Carbamoyl phosphate. 2 ATP + L-Glutamine + HCO3- + H2O <=> 2 ADP + Orthophosphate + L-Glutamate + Carbamoyl phosphate (R00575, EC 6.3.5.5). Catalysed by carbamoyl-phosphate synthase large subunit: carB (DESUT3_20660), DESUT3_28800; carbamoyl-phosphate synthase small subunit: carA (DESUT3_20650).
Step 3: Carbamoyl phosphate <=> L-Citrulline. Carbamoyl phosphate + L-Ornithine <=> Orthophosphate + L-Citrulline (R01398, EC 2.1.3.3). Catalysed by ornithine carbamoyltransferase: argF (DESUT3_32450).
Step 4: L-Citrulline <=> N-(L-Arginino)succinate. ATP + L-Citrulline + L-Aspartate <=> AMP + Diphosphate + N-(L-Arginino)succinate (R01954, EC 6.3.4.5). Catalysed by argininosuccinate synthase: argG (DESUT3_32470).
Step 5: N-(L-Arginino)succinate <=> L-Arginine. N-(L-Arginino)succinate <=> Fumarate + L-Arginine (R01086, EC 4.3.2.1). Catalysed by argininosuccinate lyase: argH (DESUT3_32500).
Step 6: L-Arginine <=> CO2 + Ammonia. Reaction R13308. No gene is listed for this step.

## Glyoxylate cycle (module M00012, partly present)
Step 1: Acetyl-CoA + Oxaloacetate <=> Citrate. Citrate + CoA <=> Acetyl-CoA + H2O + Oxaloacetate (R00351, EC 2.3.3.1). Catalysed by citrate synthase: gltA (DESUT3_29790).
Step 2: Citrate <=> cis-Aconitate. Citrate <=> cis-Aconitate + H2O (R01325, EC 4.2.1.3). Catalysed by aconitate hydratase 2 / 2-methylisocitrate dehydratase: acnB (DESUT3_16730); aconitate hydratase A / 2-methylisocitrate dehydratase: acnA (DESUT3_38380).
Step 3: cis-Aconitate <=> Isocitrate. Isocitrate <=> cis-Aconitate + H2O (R01900, EC 4.2.1.3). Catalysed by aconitate hydratase 2 / 2-methylisocitrate dehydratase: acnB; aconitate hydratase A / 2-methylisocitrate dehydratase: acnA.
Step 4: Isocitrate <=> Glyoxylate. Reaction R00479. No gene is listed for this step.
Step 5: Acetyl-CoA + Glyoxylate => (S)-Malate. Reaction R00472 or R00473 then R10612. No gene is listed for this step.
Step 6: (S)-Malate <=> Oxaloacetate. (S)-Malate + NAD+ <=> Oxaloacetate + NADH + H+ (R00342, EC 1.1.1.37). Catalysed by malate dehydrogenase: mdh (DESUT3_16600).

## Phenylalanine biosynthesis, chorismate => phenylpyruvate => phenylalanine (module M00024, partly present)
Step 1: Chorismate <=> Prephenate (R01715, EC 5.4.99.5). Catalysed by chorismate mutase: DESUT3_19380; chorismate mutase / prephenate dehydratase: pheA (DESUT3_24940).
Step 2: Prephenate <=> Phenylpyruvate. Prephenate <=> Phenylpyruvate + H2O + CO2 (R01373, EC 4.2.1.51). Catalysed by chorismate mutase / prephenate dehydratase: pheA.
Step 3: Phenylpyruvate <=> L-Phenylalanine. L-Phenylalanine + 2-Oxoglutarate <=> Phenylpyruvate + L-Glutamate (R00694, EC 2.6.1.1, 2.6.1.9). Catalysed by histidinol-phosphate aminotransferase: hisC; aspartate aminotransferase: DESUT3_24950.

## C10-C20 isoprenoid biosynthesis, bacteria (module M00364, partly present)
Step 1: Dimethylallyl diphosphate + Isopentenyl diphosphate <=> Geranyl diphosphate. Dimethylallyl diphosphate + Isopentenyl diphosphate <=> Diphosphate + Geranyl diphosphate (R01658, EC 2.5.1.1). Catalysed by geranylgeranyl diphosphate synthase, type II: DESUT3_28210.
Step 2: Geranyl diphosphate + Isopentenyl diphosphate <=> trans,trans-Farnesyl diphosphate. Geranyl diphosphate + Isopentenyl diphosphate <=> Diphosphate + trans,trans-Farnesyl diphosphate (R02003, EC 2.5.1.10). Catalysed by geranylgeranyl diphosphate synthase, type II: DESUT3_28210.
Step 3: trans,trans-Farnesyl diphosphate + Isopentenyl diphosphate <=> Geranylgeranyl diphosphate. trans,trans-Farnesyl diphosphate + Isopentenyl diphosphate <=> Diphosphate + Geranylgeranyl diphosphate (R02061, EC 2.5.1.29). Catalysed by geranylgeranyl diphosphate synthase, type II: DESUT3_28210.

## Further reactions
3-Oxo-OPC8-CoA <=> OPC6-CoA. OPC6-CoA + Acetyl-CoA <=> CoA + 3-Oxo-OPC8-CoA (R07891, EC 2.3.1.16). Catalysed by acetyl-CoA acyltransferase: DESUT3_06180, DESUT3_29120.
3-Oxo-OPC6-CoA <=> OPC4-CoA. OPC4-CoA + Acetyl-CoA <=> CoA + 3-Oxo-OPC6-CoA (R07895, EC 2.3.1.16). Catalysed by acetyl-CoA acyltransferase: DESUT3_06180, DESUT3_29120.
3-Oxo-OPC4-CoA <=> (+)-7-Isojasmonic acid CoA. (+)-7-Isojasmonic acid CoA + Acetyl-CoA <=> CoA + 3-Oxo-OPC4-CoA (R07899, EC 2.3.1.16). Catalysed by acetyl-CoA acyltransferase: DESUT3_06180, DESUT3_29120.
Acetyl-CoA <=> Acetoacetyl-CoA. 2 Acetyl-CoA <=> CoA + Acetoacetyl-CoA (R00238, EC 2.3.1.16, 2.3.1.9). Catalysed by acetyl-CoA C-acetyltransferase: thlA (DESUT3_10500), DESUT3_13480; acetyl-CoA acyltransferase: DESUT3_06180, DESUT3_29120.
trans-Anhydromevalonate 5-phosphate <=> Isopentenyl phosphate. trans-Anhydromevalonate 5-phosphate <=> Isopentenyl phosphate + CO2 (R12895, EC 4.1.1.126). Catalysed by flavin prenyltransferase: ubiX (DESUT3_01680).
1,4-Dihydroxy-2-naphthoyl-CoA <=> 1,4-Dihydroxy-2-naphthoate. 1,4-Dihydroxy-2-naphthoyl-CoA + H2O <=> 1,4-Dihydroxy-2-naphthoate + CoA (R07262, EC 3.1.2.28). Catalysed by 1,4-dihydroxy-2-naphthoyl-CoA hydrolase: DESUT3_08400.
2-Phosphoglycolate <=> Glycolate. 2-Phosphoglycolate + H2O <=> Glycolate + Orthophosphate (R01334, EC 3.1.3.18). Catalysed by phosphoglycolate phosphatase: DESUT3_34380.
Glycolate + Oxygen <=> Glyoxylate + Hydrogen peroxide (R00475, EC 1.1.3.15). Catalysed by glycolate dehydrogenase FAD-linked subunit: glcD-2 (DESUT3_05940), glcD (DESUT3_15130), glcD-1 (DESUT3_37480); glycolate dehydrogenase iron-sulfur subunit: glcF-2 (DESUT3_05930), DESUT3_15120, glcF-1 (DESUT3_37490).
Glycine <=> L-Serine. 5,10-Methylenetetrahydrofolate + Glycine + H2O <=> Tetrahydrofolate + L-Serine (R00945, EC 2.1.2.1). Catalysed by glycine hydroxymethyltransferase: glyA (DESUT3_18300).
Hydroxypyruvate <=> D-Glycerate. D-Glycerate + NAD+ <=> Hydroxypyruvate + NADH + H+ (R01388, EC 1.1.1.29). Catalysed by glycerate dehydrogenase: DESUT3_30330.
Glycine <=> Ammonia. Glycine + Tetrahydrofolate + NAD+ <=> 5,10-Methylenetetrahydrofolate + Ammonia + CO2 + NADH + H+ (R01221, EC 1.4.1.27). Catalysed by glycine cleavage system P protein (glycine dehydrogenase) subunit 1: DESUT3_12010; glycine cleavage system P protein (glycine dehydrogenase) subunit 2: gcvPB (DESUT3_12020); dihydrolipoyl dehydrogenase: lpdA (DESUT3_00490), DESUT3_11700; glycine cleavage system T protein (aminomethyltransferase): DESUT3_11990; glycine cleavage system H protein: gcvH (DESUT3_12000).
Demethylmenaquinol <=> Menaquinol. Demethylmenaquinol + S-Adenosyl-L-methionine <=> Menaquinol + S-Adenosyl-L-homocysteine (R09736, EC 2.1.1.163). Catalysed by demethylmenaquinone methyltransferase / 2-methoxy-6-polyprenyl-1,4-benzoquinol methylase: ubiE (DESUT3_12310).
4-Hydroxybenzoate + all-trans-Polyprenyl diphosphate <=> 4-Hydroxy-3-polyprenylbenzoate. all-trans-Polyprenyl diphosphate + 4-Hydroxybenzoate <=> 4-Hydroxy-3-polyprenylbenzoate + Diphosphate (R05000, EC 2.5.1.39). Catalysed by 4-hydroxybenzoate polyprenyltransferase: DESUT3_01670.
4-Hydroxy-3-polyprenylbenzoate <=> 2-Polyprenylphenol. 2-Polyprenylphenol + CO2 <=> 4-Hydroxy-3-polyprenylbenzoate (R04985, EC 4.1.1.98). Catalysed by 4-hydroxy-3-polyprenylbenzoate decarboxylase: DESUT3_01570, DESUT3_40200; flavin prenyltransferase: ubiX.
2-Methoxy-6-all-trans-polyprenyl-1,4-benzoquinol <=> 5-Methoxy-2-methyl-3-(all-trans-polyprenyl)benzene-1,4-diol. S-Adenosyl-L-methionine + 2-Methoxy-6-all-trans-polyprenyl-1,4-benzoquinol <=> S-Adenosyl-L-homocysteine + 5-Methoxy-2-methyl-3-(all-trans-polyprenyl)benzene-1,4-diol (R09737, EC 2.1.1.201). Catalysed by demethylmenaquinone methyltransferase / 2-methoxy-6-polyprenyl-1,4-benzoquinol methylase: ubiE.
D-Fructose 6-phosphate <=> D-Mannose 6-phosphate. D-Mannose 6-phosphate <=> D-Fructose 6-phosphate (R00772, EC 5.3.1.8). Catalysed by mannose-1-phosphate guanylyltransferase / mannose-6-phosphate isomerase: xanB (DESUT3_24620).
D-Mannose 6-phosphate <=> D-Mannose 1-phosphate (R01818, EC 5.4.2.8). Catalysed by phosphomannomutase: manB (DESUT3_24610); mannose-1-phosphate guanylyltransferase / phosphomannomutase: DESUT3_34860.
D-Mannose 1-phosphate <=> GDP-mannose. GTP + D-Mannose 1-phosphate <=> Diphosphate + GDP-mannose (R00885, EC 2.7.7.13). Catalysed by mannose-1-phosphate guanylyltransferase / mannose-6-phosphate isomerase: xanB; mannose-1-phosphate guanylyltransferase / phosphomannomutase: DESUT3_34860.
Anthraniloyl-CoA <=> 2-Methylquinolin-4-ol. Anthraniloyl-CoA + 2 Malonyl-CoA <=> 2-Methylquinolin-4-ol + 3 CO2 + 3 CoA (R12049, EC 2.3.1.-). Catalysed by acyl carrier protein: acpP_1 (DESUT3_02510), DESUT3_02680, acpC (DESUT3_02770), acpP_2 (DESUT3_18270).
Indoleglycerol phosphate <=> Indole. Indoleglycerol phosphate <=> Indole + D-Glyceraldehyde 3-phosphate (R02340, EC 4.2.1.20). Catalysed by tryptophan synthase alpha chain: trpA; tryptophan synthase beta chain: trpB_2; tryptophan synthase beta chain: trpB_1.
L-Methionine <=> S-Adenosyl-L-methionine. Orthophosphate + Diphosphate + S-Adenosyl-L-methionine <=> ATP + L-Methionine + H2O (R00177, EC 2.5.1.6). Catalysed by S-adenosylmethionine synthetase: metK (DESUT3_25460).
Fe-coproporphyrin III <=> Heme. Fe-coproporphyrin III + 2 S-Adenosyl-L-methionine <=> Heme + 2 CO2 + 2 5'-Deoxyadenosine + 2 L-Methionine (R12002, EC 1.3.98.6). Catalysed by AdoMet-dependent heme synthase: DESUT3_31720.
L-Arogenate <=> L-Phenylalanine. L-Arogenate <=> L-Phenylalanine + H2O + CO2 (R00691, EC 4.2.1.51). Catalysed by chorismate mutase / prephenate dehydratase: pheA.
L-Glutamate + L-Cysteine => gamma-L-Glutamyl-L-cysteine. ATP + L-Glutamate + L-Cysteine <=> ADP + Orthophosphate + gamma-L-Glutamyl-L-cysteine (R00894, EC 6.3.2.2). Catalysed by glutamate---cysteine ligase: gsh1 (DESUT3_39650).
trans,trans-Farnesyl diphosphate <=> di-trans,poly-cis-Undecaprenyl diphosphate. trans,trans-Farnesyl diphosphate + 8 Isopentenyl diphosphate <=> di-trans,poly-cis-Undecaprenyl diphosphate + 8 Diphosphate (R06447, EC 2.5.1.31). Catalysed by undecaprenyl diphosphate synthase: uppS (DESUT3_25320).
trans,trans-Farnesyl diphosphate <=> all-trans-Octaprenyl diphosphate. trans,trans-Farnesyl diphosphate + 5 Isopentenyl diphosphate <=> all-trans-Octaprenyl diphosphate + 5 Diphosphate (R09248, EC 2.5.1.90). Catalysed by octaprenyl-diphosphate synthase: ispB (DESUT3_27890).
S-Farnesyl protein <=> Protein C-terminal S-farnesyl-L-cysteine. S-Farnesyl protein + H2O <=> Protein C-terminal S-farnesyl-L-cysteine + Peptide (R09845, EC 3.4.24.84). Catalysed by STE24 endopeptidase: DESUT3_08880.
Acyl-carrier protein + Malonyl-CoA <=> Malonyl-[acyl-carrier protein]. Malonyl-CoA + Acyl-carrier protein <=> CoA + Malonyl-[acyl-carrier protein] (R01626, EC 2.3.1.39). Catalysed by [acyl-carrier-protein] S-malonyltransferase: DESUT3_07900, fabD-2 (DESUT3_18250).
Acetyl-CoA <=> Malonyl-CoA. ATP + Acetyl-CoA + HCO3- <=> ADP + Orthophosphate + Malonyl-CoA (R00742, EC 6.4.1.2). Catalysed by acetyl-CoA carboxylase, biotin carboxylase subunit: accC (DESUT3_17600); acetyl-CoA carboxylase carboxyl transferase subunit alpha: accA (DESUT3_23080); acetyl-CoA carboxylase carboxyl transferase subunit beta: accD (DESUT3_11510); acetyl-CoA carboxylase biotin carboxyl carrier protein: accB (DESUT3_17590).
Acetaldehyde <=> Acetate. Acetaldehyde + NAD+ + H2O <=> Acetate + NADH + H+ (R00710, EC 1.2.1.3). Catalysed by aldehyde dehydrogenase (NAD+): aldA (DESUT3_04030).
